455432.5 (emmamglass/ProbioticsAndWomensHealth): Amino sugar and nucleotide sugar metabolism
Organism: Nocardia terpenica
16 reactions and 36 genes.
The model file names no subsystems; reactions are grouped by the subsystem or pathway that their identifiers have in BiGG, VMH, KEGG or MetaCyc, so a group may be only a fragment of its pathway.
The model names genes by KEGG entries, such as acu:Atc_1922. These are probably homologs, not this organism's own genes.

- CDP-4-dehydro-3,6-dideoxy-D-glucose + H2O + NAD ⇌ CDP-4-dehydro-6-deoxy-D-glucose + NADH + H+ in the cytosol. CDP-4-dehydro-3,6-dideoxy-D-glucose:NAD+ 3-oxydoreductase (EC 1.17.1.1), encoded by acu:Atc_1922 or afr:AFE_0860 or afi:Acife_2067 or ccup:BKK81_31325.
- H2O + NADP + CDP-4-dehydro-3,6-dideoxy-D-glucose ⇌ NADPH + H+ + CDP-4-dehydro-6-deoxy-D-glucose in the cytosol. CDP-4-dehydro-3,6-dideoxy-D-glucose:NADP+ 3-oxydoreductase (EC 1.17.1.1), encoded by acu:Atc_1922 or afr:AFE_0860 or afi:Acife_2067 or ccup:BKK81_31325.
- UDP-L-Ara4O + L-Glutamate ⇌ UDP-L-Ara4N + 2-Oxoglutarate in the cytosol. rxn07474 (EC 2.6.1.87, 2.6.1.92), encoded by dol:Dole_2465 or ntp:CRH09_20430 or scu:SCE1572_28590 or ntp:CRH09_29370.
- Chitobiose + H2O ⇌ 2 N-Acetyl-beta-D-glucosamine in the cytosol. chitobiose N-acetylglucosaminohydrolase (EC 3.2.1.52), encoded by aaxa:NCTC10138_00181 or ntp:CRH09_14395 or sru:SRU_0372 or aak:AA2016_0161 or abra:BN85314460 or ntp:CRH09_09005 or ntp:CRH09_18315 or pth:PTH_2281 or rbar:AWN76_000305 or ntp:CRH09_31825 or ntp:CRH09_38450 or hhd:HBHAL_2473.
- UDP-L-Ara4FN + H+ + Undecaprenylphosphate ⇌ Undecaprenyl phosphate alpha-L-Ara4FN + UDP in the cytosol. Udp-4-Deoxy-4-Formamido-L-Arabinose:Undecaprenyl-Phosphate 4-Deoxy-4-Formamido-L-Arabinosyltransferase (EC 2.4.2.-, 2.7.8.30), encoded by nbr:O3I_013655.
- GLUM + ATP ⇌ ADP + H+ + D-Glucosamine phosphate in the cytosol. Atp:D-Glucosamine 6-Phosphotransferase (EC 2.7.1.1, 2.7.1.8), encoded by ntp:CRH09_29245 or kal:KALB_2427 or ntp:CRH09_14225.
- N-Acetyl-D-glucosamine 6-phosphate + H2O ⇌ D-Glucosamine phosphate + Acetate in the cytosol. N-Acetyl-D-glucosamine-6-phosphate amidohydrolase (EC 3.5.1.25), encoded by sth:STH1280 or ntp:CRH09_37330 or ntp:CRH09_14215.
- Acetyl-CoA + D-Glucosamine phosphate → CoA + H+ + N-Acetyl-D-glucosamine 6-phosphate in the cytosol. Glucosamine-Phosphate N-Acetyltransferase (EC 2.3.1.4), encoded by nir:NSED_02720 or csy:CENSYa_0434.
- 2-acetamido-3-O-[(1R)-1-carboxylatoethyl]-2-deoxy-6-O-phosphonato-beta-D-glucopyranose + H2O ⇌ D-Lactate + N-Acetyl-D-glucosamine 6-phosphate in the cytosol. N-Acetylmuramate 6-Phosphate Hydro-Lyase (N-Acetyl-D-Glucosamine 6-Phosphate Forming) (EC 4.2.1.126), encoded by ntp:CRH09_29260.
- D-Glucosamine phosphate ⇌ D-Glucosamine1-phosphate in the cytosol. Phosphoglucosamine Mutase (EC 5.4.2.10), encoded by ntp:CRH09_05810.
- Acetyl-CoA + D-Glucosamine1-phosphate → CoA + H+ + N-Acetyl-D-glucosamine1-phosphate in the cytosol. Glucosamine-1-Phosphate N-Acetyltransferase (EC 2.3.1.157), encoded by ntp:CRH09_34675.
- N-Acetyl-D-glucosamine1-phosphate + UTP ⇌ PPi + UDP-N-acetylglucosamine in the cytosol. Udp-N-Acetylglucosamine Diphosphorylase (EC 2.7.7.23), encoded by ntp:CRH09_34675.
- UDP-N-acetylglucosamine + Phosphoenolpyruvate → UDP-N-acetylglucosamine enolpyruvate + Phosphate in the cytosol. Phosphoenolpyruvate:Udp-N-Acetyl-D-Glucosamine 1-Carboxyvinyl-Transferase (EC 2.5.1.7), encoded by ntp:CRH09_07135 or stri:C7M71_004745.
- NADP + UDP-MurNAc ⇌ NADPH + H+ + UDP-N-acetylglucosamine enolpyruvate in the cytosol. UDP-N-acetylmuramate:NADP+ oxidoreductase (EC 1.1.1.158, 1.3.1.98), encoded by ntp:CRH09_37075.
- UDP-MurNAc + NAD ⇌ NADH + H+ + UDP-N-acetylglucosamine enolpyruvate in the cytosol. UDP-N-acetylmuramate:NADP+ oxidoreductase (EC 1.1.1.158, 1.3.1.98), encoded by ntp:CRH09_37075.
- H2O + 2 NAD + UDP-N-acetylglucosamine ⇌ UDP-N-acetyl-D-glucosaminouronate + 2 NADH + 3 H+ in the cytosol. UDP-N-acetyl-D-glucosamine:NAD+ 6-oxidoreductase (EC 1.1.1.136), encoded by ntp:CRH09_04645.